Fatty acid synthesis in Streptococcus parasanguinis SK236
Subsystem of AGORA2 Streptococcus parasanguinis SK236, a genome-scale metabolic model of Streptococcus parasanguinis SK236, version 2.01. It holds 92 reactions and 3 genes.

1. 10-methyl-undecanoyl-ACPmalonyl-[acyl-carrier-protein] C-acyltransferase (decarboxylating) (3OAS10M11), EC 2.3.1.41
   10-methyl-undecanoyl-ACP + H+ + Malonyl-[acyl-carrier protein] → 12-methyl-3-oxo-tridecanoyl-ACP + acyl carrier protein + CO2  (cytosol)
   Genes: HMPREF9962_RS04840 and HMPREF9962_RS04865

2. 12-methyl-3-oxo-tridecanoyl-ACPNADP+ oxidoreductase (3OAR12M13), EC 1.1.1.100
   12-methyl-3-oxo-tridecanoyl-ACP + H+ + NADPH ⇌ 12-methyl-3-hydroxy-tridecanoyl-ACP + NADP+  (cytosol)
   Genes: HMPREF9962_RS04860

3. 12-methyl-tridecanoyl-ACPmalonyl-[acyl-carrier-protein] C-acyltransferase (decarboxylating) (3OAS12M13), EC 2.3.1.41
   12-methyl-tridecanoyl-ACP + H+ + Malonyl-[acyl-carrier protein] → 14-methyl-3-oxo-pentadecanoyl-ACP + acyl carrier protein + CO2  (cytosol)
   Genes: HMPREF9962_RS04840 and HMPREF9962_RS04865

4. 14-methyl-3-oxo-pentadecanoyl-ACPNADP+ oxidoreductase (3OAR14M15), EC 1.1.1.100
   14-methyl-3-oxo-pentadecanoyl-ACP + H+ + NADPH ⇌ 14-methyl-3-hydroxy-pentadecanoyl-ACP + NADP+  (cytosol)
   Genes: HMPREF9962_RS04860

5. 2-methylpropionyl-ACPmalonyl-[acyl-carrier-protein] C-acyltransferase (decarboxylating) (3OAS2M3), EC 2.3.1.41
   2-methylpropionyl-ACP,isobutyryl-ACP + H+ + Malonyl-[acyl-carrier protein] → 4-methyl-3-oxo-pentanoyl-ACP + acyl carrier protein + CO2  (cytosol)
   Genes: HMPREF9962_RS04865 and HMPREF9962_RS04840

6. 4-methyl-3-oxo-pentanoyl-ACPNADP+ oxidoreductase (3OAR4M5), EC 1.1.1.100
   4-methyl-3-oxo-pentanoyl-ACP + H+ + NADPH ⇌ 4-methyl-3-hydroxy-pentanoyl-ACP + NADP+  (cytosol)
   Genes: HMPREF9962_RS04860

7. 3-methylbutanoyl-ACPmalonyl-[acyl-carrier-protein] C-acyltransferase (decarboxylating) (3OAS3M4), EC 2.3.1.41
   3-methylbutanoyl-ACP,isovaleryl-ACP + H+ + Malonyl-[acyl-carrier protein] → 5-methyl-3-oxo-hexanoyl-ACP + acyl carrier protein + CO2  (cytosol)
   Genes: HMPREF9962_RS04865 and HMPREF9962_RS04840

8. 5-methyl-3-oxo-hexanoyl-ACPNADP+ oxidoreductase (3OAR5M6), EC 1.1.1.100
   5-methyl-3-oxo-hexanoyl-ACP + H+ + NADPH ⇌ 5-methyl-3-hydroxy-hexanoyl-ACP + NADP+  (cytosol)
   Genes: HMPREF9962_RS04860

9. 5-methyl-3-hydroxy-hexanoyl-ACP hydro-lyase (3HAD5M6), EC 4.2.1.59
   5-methyl-3-hydroxy-hexanoyl-ACP → 5-methyl-trans-hex-2-enoyl-ACP + H2O  (cytosol)

10. 5mthex2eACP[c][e]:nad[c]P+ oxidoreductase (A-specific) (EAR5M6), EC 1.3.1.10
   5-methyl-trans-hex-2-enoyl-ACP + H+ + NADPH → 5-methyl-hexanoyl-ACP + NADP+  (cytosol)

11. 5-methyl-hexanoyl-ACPmalonyl-[acyl-carrier-protein] C-acyltransferase (decarboxylating) (3OAS5M6), EC 2.3.1.41
   5-methyl-hexanoyl-ACP + H+ + Malonyl-[acyl-carrier protein] → 7-methyl-3-oxo-octanoyl-ACP + acyl carrier protein + CO2  (cytosol)
   Genes: HMPREF9962_RS04840 and HMPREF9962_RS04865

12. 7-methyl-3-oxo-octanoyl-ACPNADP+ oxidoreductase (3OAR7M8), EC 1.1.1.100
   7-methyl-3-oxo-octanoyl-ACP + H+ + NADPH ⇌ 7-methyl-3-hydroxy-octanoyl-ACP + NADP+  (cytosol)
   Genes: HMPREF9962_RS04860

13. 7-methyl-3-hydroxy-octanoyl-ACP hydro-lyase (3HAD7M8), EC 4.2.1.59
   7-methyl-3-hydroxy-octanoyl-ACP → 7-methyl-trans-oct-2-enoyl-ACP + H2O  (cytosol)

14. 7mtoct2eACP[c][e]:nad[c]P+ oxidoreductase (A-specific) (EAR7M8), EC 1.3.1.10
   7-methyl-trans-oct-2-enoyl-ACP + H+ + NADPH → 7-methyl-octanoyl-ACP + NADP+  (cytosol)

15. 7-methyl-octanoyl-ACPmalonyl-[acyl-carrier-protein] C-acyltransferase (decarboxylating) (3OAS7M8), EC 2.3.1.41
   7-methyl-octanoyl-ACP + H+ + Malonyl-[acyl-carrier protein] → 9-methyl-3-oxo-decanoyl-ACP + acyl carrier protein + CO2  (cytosol)
   Genes: HMPREF9962_RS04865 and HMPREF9962_RS04840

16. 9-methyl-3-oxo-decanoyl-ACPNADP+ oxidoreductase (3OAR9M10), EC 1.1.1.100
   9-methyl-3-oxo-decanoyl-ACP + H+ + NADPH ⇌ 9-methyl-3-hydroxy-decanoyl-ACP + NADP+  (cytosol)
   Genes: HMPREF9962_RS04860

17. 9-methyl-3-hydroxy-decanoyl-ACP hydro-lyase (3HAD9M10), EC 4.2.1.59
   9-methyl-3-hydroxy-decanoyl-ACP → 9-methyl-trans-dec-2-enoyl-ACP + H2O  (cytosol)

18. 9mtdec2eACP[c][e]:nad[c]P+ oxidoreductase (A-specific (EAR9M10), EC 1.3.1.10
   9-methyl-trans-dec-2-enoyl-ACP + H+ + NADPH → 9-methyl-decanoyl-ACP + NADP+  (cytosol)

19. 9-methyl-decanoyl-ACPmalonyl-[acyl-carrier-protein] C-acyltransferase (decarboxylating) (3OAS9M10), EC 2.3.1.41
   9-methyl-decanoyl-ACP + H+ + Malonyl-[acyl-carrier protein] → 11-methyl-3-oxo-dodecanoyl-ACP + acyl carrier protein + CO2  (cytosol)
   Genes: HMPREF9962_RS04840 and HMPREF9962_RS04865

20. 11-methyl-3-oxo-dodecanoyl-ACPNADP+ oxidoreductase (3OAR11M12), EC 1.1.1.100
   11-methyl-3-oxo-dodecanoyl-ACP + H+ + NADPH ⇌ 11-methyl-3-hydroxy-dodecanoyl-ACP + NADP+  (cytosol)
   Genes: HMPREF9962_RS04860

21. 11-methyl-3-hydroxy-dodecanoyl-ACP hydro-lyase (3HAD11M12), EC 4.2.1.59
   11-methyl-3-hydroxy-dodecanoyl-ACP → 11-methyl-trans-dodec-2-enoyl-ACP + H2O  (cytosol)

22. 11mtddec2eACP[c][e]:nad[c]P+ oxidoreductase (A-specific) (EAR11M12), EC 1.3.1.10
   11-methyl-trans-dodec-2-enoyl-ACP + H+ + NADPH → 11-methyl-dodecanoyl-ACP + NADP+  (cytosol)

23. 11-methyl-dodecanoyl-ACPmalonyl-[acyl-carrier-protein] C-acyltransferase (decarboxylating) (3OAS11M12), EC 2.3.1.41
   11-methyl-dodecanoyl-ACP + H+ + Malonyl-[acyl-carrier protein] → 13-methyl-3-oxo-tetra-decanoyl-ACP + acyl carrier protein + CO2  (cytosol)
   Genes: HMPREF9962_RS04840 and HMPREF9962_RS04865

24. 13-methyl-3-oxo-tetra-decanoyl-ACPNADP+ oxidoreductase (3OAR13M14), EC 1.1.1.100
   13-methyl-3-oxo-tetra-decanoyl-ACP + H+ + NADPH ⇌ 13-methyl-3-hydroxy-tetra-decanoyl-ACP + NADP+  (cytosol)
   Genes: HMPREF9962_RS04860

25. 13-methyl-3-hydroxy-tetra-decanoyl-ACP hydro-lyase (3HAD13M14), EC 4.2.1.59
   13-methyl-3-hydroxy-tetra-decanoyl-ACP → 13-methyl-trans-tetra-dec-2-enoyl-ACP + H2O  (cytosol)

26. 13mtmrs2eACP[c][e]:nad[c]P+ oxidoreductase (A-specific) (EAR13M14), EC 1.3.1.10
   13-methyl-trans-tetra-dec-2-enoyl-ACP + H+ + NADPH → 13-methyl-tetra-decanoyl-ACP + NADP+  (cytosol)

27. 13-methyl-tetra-decanoyl-ACPmalonyl-[acyl-carrier-protein] C-acyltransferase (decarboxylating) (3OAS13M14), EC 2.3.1.41
   13-methyl-tetra-decanoyl-ACP + H+ + Malonyl-[acyl-carrier protein] → 15-methyl-3-oxo-hexa-decanoyl-ACP + acyl carrier protein + CO2  (cytosol)
   Genes: HMPREF9962_RS04840 and HMPREF9962_RS04865

28. 15-methyl-3-oxo-hexa-decanoyl-ACPNADP+ oxidoreductase (3OAR15M16), EC 1.1.1.100
   15-methyl-3-oxo-hexa-decanoyl-ACP + H+ + NADPH ⇌ 15-methyl-3-hydroxy-hexa-decanoyl-ACP + NADP+  (cytosol)
   Genes: HMPREF9962_RS04860

29. 15-methyl-3-hydroxy-hexa-decanoyl-ACP hydro-lyase (3HAD15M16), EC 4.2.1.59
   15-methyl-3-hydroxy-hexa-decanoyl-ACP → 15-methyl-trans-hexa-dec-2-enoyl-ACP + H2O  (cytosol)

30. 15mtpalm2eACP[c][e]:nad[c]P+ oxidoreductase (A-specific) (EAR15M16), EC 1.3.1.10
   15-methyl-trans-hexa-dec-2-enoyl-ACP + H+ + NADPH → 15-methyl-hexa-decanoyl-ACP + NADP+  (cytosol)

31. 4-methyl-3-oxo-hexanoyl-ACPmalonyl-[acyl-carrier-protein] C-acyltransferase (decarboxylating) (3OAS4M3O6), EC 2.3.1.41
   2-methylbutanoyl-ACP,2-methylbutyryl-ACP + H+ + Malonyl-[acyl-carrier protein] → 4-methyl-3-oxo-hexanoyl-ACP + acyl carrier protein + CO2  (cytosol)
   Genes: HMPREF9962_RS04840 and HMPREF9962_RS04865

32. 4-methyl-3-oxo-hexanoyl-ACPNADP+ oxidoreductase (3OAR4M6), EC 1.1.1.100
   4-methyl-3-oxo-hexanoyl-ACP + H+ + NADPH ⇌ 4-methyl-3-hydroxy-hexanoyl-ACP + NADP+  (cytosol)
   Genes: HMPREF9962_RS04860

33. 4-methyl-3-hydroxy-hexanoyl-ACP hydro-lyase (3HAD4M6), EC 4.2.1.59
   4-methyl-3-hydroxy-hexanoyl-ACP → 4-methyl-trans-hex-2-enoyl-ACP + H2O  (cytosol)

34. 4mthex2eACP[c][e]:nad[c]P+ oxidoreductase (A-specific) (EAR4M6), EC 1.3.1.10
   4-methyl-trans-hex-2-enoyl-ACP + H+ + NADPH → 4-methyl-hexanoyl-ACP + NADP+  (cytosol)

35. 4-methyl-hexanoyl-ACPmalonyl-[acyl-carrier-protein] C-acyltransferase (decarboxylating) (3OAS4M6), EC 2.3.1.41
   4-methyl-hexanoyl-ACP + H+ + Malonyl-[acyl-carrier protein] → 6-methyl-3-oxo-octanoyl-ACP + acyl carrier protein + CO2  (cytosol)
   Genes: HMPREF9962_RS04840 and HMPREF9962_RS04865

36. 6-methyl-3-oxo-octanoyl-ACPNADP+ oxidoreductase (3OAR6M8), EC 1.1.1.100
   6-methyl-3-oxo-octanoyl-ACP + H+ + NADPH ⇌ 6-methyl-3-hydroxy-octanoyl-ACP + NADP+  (cytosol)
   Genes: HMPREF9962_RS04860

37. 6-methyl-3-hydroxy-octanoyl-ACP hydro-lyase (3HAD6M8), EC 4.2.1.59
   6-methyl-3-hydroxy-octanoyl-ACP → 6-methyl-trans-oct-2-enoyl-ACP + H2O  (cytosol)

38. 6mtoct2eACP[c][e]:nad[c]P+ oxidoreductase (A-specific) (EAR6M8), EC 1.3.1.10
   6-methyl-trans-oct-2-enoyl-ACP + H+ + NADPH → 6-methyl-octanoyl-ACP + NADP+  (cytosol)

39. 6-methyl-octanoyl-ACPmalonyl-[acyl-carrier-protein] C-acyltransferase (decarboxylating) (3OAS6M8), EC 2.3.1.41
   6-methyl-octanoyl-ACP + H+ + Malonyl-[acyl-carrier protein] → 8-methyl-3-oxo-decanoyl-ACP + acyl carrier protein + CO2  (cytosol)
   Genes: HMPREF9962_RS04840 and HMPREF9962_RS04865

40. 8-methyl-3-oxo-decanoyl-ACPNADP+ oxidoreductase (3OAR8M10), EC 1.1.1.100
   8-methyl-3-oxo-decanoyl-ACP + H+ + NADPH ⇌ 8-methyl-3-hydroxy-decanoyl-ACP + NADP+  (cytosol)
   Genes: HMPREF9962_RS04860

41. 8-methyl-3-hydroxy-decanoyl-ACP hydro-lyase (3HAD8M10), EC 4.2.1.59
   8-methyl-3-hydroxy-decanoyl-ACP → 8-methyl-trans-dec-2-enoyl-ACP + H2O  (cytosol)

42. 8mtdec2eACP[c][e]:nad[c]P+ oxidoreductase (A-specific) (EAR8M10), EC 1.3.1.10
   8-methyl-trans-dec-2-enoyl-ACP + H+ + NADPH → 8-methyl-decanoyl-ACP + NADP+  (cytosol)

43. 8-methyl-decanoyl-ACPmalonyl-[acyl-carrier-protein] C-acyltransferase (decarboxylating) (3OAS8M10), EC 2.3.1.41
   8-methyl-decanoyl-ACP + H+ + Malonyl-[acyl-carrier protein] → 10-methyl-3-oxo-dodecanoyl-ACP + acyl carrier protein + CO2  (cytosol)
   Genes: HMPREF9962_RS04840 and HMPREF9962_RS04865

44. 10-methyl-3-oxo-dodecanoyl-ACPNADP+ oxidoreductase (3OAR10M12), EC 1.1.1.100
   10-methyl-3-oxo-dodecanoyl-ACP + H+ + NADPH ⇌ 10-methyl-3-hydroxy-dodecanoyl-ACP + NADP+  (cytosol)
   Genes: HMPREF9962_RS04860

45. 10-methyl-3-hydroxy-dodecanoyl-ACP hydro-lyase (3HAD10M12), EC 4.2.1.59
   10-methyl-3-hydroxy-dodecanoyl-ACP → 10-methyl-trans-dodec-2-enoyl-ACP + H2O  (cytosol)

46. 10mtddec2eACP[c][e]:nad[c]P+ oxidoreductase (A-specific) (EAR10M12), EC 1.3.1.10
   10-methyl-trans-dodec-2-enoyl-ACP + H+ + NADPH → 10-methyl-dodecanoyl-ACP + NADP+  (cytosol)

47. 10-methyl-dodecanoyl-ACPmalonyl-[acyl-carrier-protein] C-acyltransferase (decarboxylating) (3OAS10M12), EC 2.3.1.41
   10-methyl-dodecanoyl-ACP + H+ + Malonyl-[acyl-carrier protein] → 12-methyl-3-oxo-tetra-decanoyl-ACP + acyl carrier protein + CO2  (cytosol)
   Genes: HMPREF9962_RS04840 and HMPREF9962_RS04865

48. 12-methyl-3-oxo-tetra-decanoyl-ACPNADP+ oxidoreductase (3OAR12M14), EC 1.1.1.100
   12-methyl-3-oxo-tetra-decanoyl-ACP + H+ + NADPH ⇌ 12-methyl-3-hydroxy-tetra-decanoyl-ACP + NADP+  (cytosol)
   Genes: HMPREF9962_RS04860

49. 12-methyl-3-hydroxy-tetra-decanoyl-ACP hydro-lyase (3HAD12M14), EC 4.2.1.59
   12-methyl-3-hydroxy-tetra-decanoyl-ACP → 12-methyl-trans-tetra-dec-2-enoyl-ACP + H2O  (cytosol)

50. 12mtmrs2eACP[c][e]:nad[c]P+ oxidoreductase (A-specific) (EAR12M14), EC 1.3.1.10
   12-methyl-trans-tetra-dec-2-enoyl-ACP + H+ + NADPH → 12-methyl-tetra-decanoyl-ACP + NADP+  (cytosol)

51. 12-methyl-tetra-decanoyl-ACPmalonyl-[acyl-carrier-protein] C-acyltransferase (decarboxylating) (3OAS12M14), EC 2.3.1.41
   12-methyl-tetra-decanoyl-ACP + H+ + Malonyl-[acyl-carrier protein] → 14-methyl-3-oxo-hexa-decanoyl-ACP + acyl carrier protein + CO2  (cytosol)
   Genes: HMPREF9962_RS04865 and HMPREF9962_RS04840

52. 14-methyl-3-oxo-hexa-decanoyl-ACPNADP+ oxidoreductase (3OAR14M16), EC 1.1.1.100
   14-methyl-3-oxo-hexa-decanoyl-ACP + H+ + NADPH ⇌ 14-methyl-3-hydroxy-hexa-decanoyl-ACP + NADP+  (cytosol)
   Genes: HMPREF9962_RS04860

53. 14-methyl-3-hydroxy-hexa-decanoyl-ACP hydro-lyase (3HAD14M16), EC 4.2.1.59
   14-methyl-3-hydroxy-hexa-decanoyl-ACP → 14-methyl-trans-hexa-dec-2-enoyl-ACP + H2O  (cytosol)

54. 14mtpalm2eACP[c][e]:nad[c]P+ oxidoreductase (A-specific) (EAR14M16), EC 1.3.1.10
   14-methyl-trans-hexa-dec-2-enoyl-ACP + H+ + NADPH → 14-methyl-hexa-decanoyl-ACP + NADP+  (cytosol)

55. 4-methyl-pentanoyl-ACPmalonyl-[acyl-carrier-protein] C-acyltransferase (decarboxylating) (3OAS4M5), EC 2.3.1.41
   4-methyl-pentanoyl-ACP + H+ + Malonyl-[acyl-carrier protein] → 6-methyl-3-oxo-heptanoyl-ACP + acyl carrier protein + CO2  (cytosol)
   Genes: HMPREF9962_RS04840 and HMPREF9962_RS04865

56. 6-methyl-3-oxo-heptanoyl-ACPNADP+ oxidoreductase (3OAR6M7), EC 1.1.1.100
   6-methyl-3-oxo-heptanoyl-ACP + H+ + NADPH ⇌ 6-methyl-3-hydroxy-heptanoyl-ACP + NADP+  (cytosol)
   Genes: HMPREF9962_RS04860

57. 6-methyl-heptanoyl-ACPmalonyl-[acyl-carrier-protein] C-acyltransferase (decarboxylating) (3OAS6M7), EC 2.3.1.41
   6-methyl-heptanoyl-ACP + H+ + Malonyl-[acyl-carrier protein] → 8-methyl-3-oxo-nonanoyl-ACP + acyl carrier protein + CO2  (cytosol)
   Genes: HMPREF9962_RS04865 and HMPREF9962_RS04840

58. 8-methyl-3-oxo-nonanoyl-ACPNADP+ oxidoreductase (3OAR8M9), EC 1.1.1.100
   8-methyl-3-oxo-nonanoyl-ACP + H+ + NADPH ⇌ 8-methyl-3-hydroxy-nonanoyl-ACP + NADP+  (cytosol)
   Genes: HMPREF9962_RS04860

59. 8-methyl-nonanoyl-ACPmalonyl-[acyl-carrier-protein] C-acyltransferase (decarboxylating) (3OAS8M9), EC 2.3.1.41
   8-methyl-nonanoyl-ACP + H+ + Malonyl-[acyl-carrier protein] → 10-methyl-3-oxo-undecanoyl-ACP + acyl carrier protein + CO2  (cytosol)
   Genes: HMPREF9962_RS04840 and HMPREF9962_RS04865

60. 10-methyl-3-oxo-undecanoyl-ACPNADP+ oxidoreductase (3OAR10M11), EC 1.1.1.100
   10-methyl-3-oxo-undecanoyl-ACP + H+ + NADPH ⇌ 10-methyl-3-hydroxy-undecanoyl-ACP + NADP+  (cytosol)
   Genes: HMPREF9962_RS04860

61. beta-ketoacyl-ACP synthase (KAS14), EC 2.3.1.41
   Acetyl-ACP + H+ + Malonyl-[acyl-carrier protein] → acyl carrier protein + Acetoacetyl-ACP + CO2  (cytosol)
   Genes: HMPREF9962_RS04865 and HMPREF9962_RS04840

62. 3-oxoacyl-[acyl-carrier-protein] reductase (n-C4:0) (3OAR40), EC 1.1.1.100
   Acetoacetyl-ACP + H+ + NADPH ⇌ (3R)-3-Hydroxyacyl-[acyl-carrier protein] + NADP+  (cytosol)
   Genes: HMPREF9962_RS04860

63. 3-hydroxyacyl-[acyl-carrier-protein] dehydratase (n-C4:0) (3HAD40), EC 4.2.1.59
   (3R)-3-Hydroxyacyl-[acyl-carrier protein] → But-2-enoyl-[acyl-carrier protein] + H2O  (cytosol)

64. enoyl-[acyl-carrier-protein] reductase (NADH) (n-C4:0) (EAR40x), EC 1.3.1.9
   But-2-enoyl-[acyl-carrier protein] + H+ + NADH → Butyryl-ACP (n-C4:0ACP) + NAD+  (cytosol)

65. 3-oxoacyl-[acyl-carrier-protein] synthase (n-C6:0) (3OAS60), EC 2.3.1.41
   Butyryl-ACP (n-C4:0ACP) + H+ + Malonyl-[acyl-carrier protein] → 3-Oxohexanoyl-[acyl-carrier protein] + acyl carrier protein + CO2  (cytosol)
   Genes: HMPREF9962_RS04840 and HMPREF9962_RS04865

66. 3-oxoacyl-[acyl-carrier-protein] reductase (n-C6:0) (3OAR60), EC 1.1.1.100
   3-Oxohexanoyl-[acyl-carrier protein] + H+ + NADPH ⇌ (R)-3-Hydroxyhexanoyl-[acyl-carrier protein] + NADP+  (cytosol)
   Genes: HMPREF9962_RS04860

67. 3-hydroxyacyl-[acyl-carrier-protein] dehydratase (n-C6:0) (3HAD60), EC 4.2.1.59
   (R)-3-Hydroxyhexanoyl-[acyl-carrier protein] → H2O + trans-Hex-2-enoyl-[acyl-carrier protein]  (cytosol)

68. enoyl-[acyl-carrier-protein] reductase (NADH) (n-C6:0) (EAR60x), EC 1.3.1.9
   H+ + NADH + trans-Hex-2-enoyl-[acyl-carrier protein] → Hexanoyl-ACP (n-C6:0ACP) + NAD+  (cytosol)

69. 3-oxoacyl-[acyl-carrier-protein] synthase (n-C8:0) (3OAS80), EC 2.3.1.41
   H+ + Hexanoyl-ACP (n-C6:0ACP) + Malonyl-[acyl-carrier protein] → 3-Oxooctanoyl-[acyl-carrier protein] + acyl carrier protein + CO2  (cytosol)
   Genes: HMPREF9962_RS04865 and HMPREF9962_RS04840

70. 3-oxoacyl-[acyl-carrier-protein] reductase (n-C8:0) (3OAR80), EC 1.1.1.100
   3-Oxooctanoyl-[acyl-carrier protein] + H+ + NADPH ⇌ (R)-3-Hydroxyoctanoyl-[acyl-carrier protein] + NADP+  (cytosol)
   Genes: HMPREF9962_RS04860

71. 3-hydroxyacyl-[acyl-carrier-protein] dehydratase (n-C8:0) (3HAD80), EC 4.2.1.59
   (R)-3-Hydroxyoctanoyl-[acyl-carrier protein] → H2O + trans-Oct-2-enoyl-[acyl-carrier protein]  (cytosol)

72. enoyl-[acyl-carrier-protein] reductase (NADH) (n-C8:0) (EAR80x), EC 1.3.1.9
   H+ + NADH + trans-Oct-2-enoyl-[acyl-carrier protein] → NAD+ + Octanoyl-ACP (n-C8:0ACP)  (cytosol)

73. 3-oxoacyl-[acyl-carrier-protein] synthase (n-C10:0) (3OAS100), EC 2.3.1.41
   H+ + Malonyl-[acyl-carrier protein] + Octanoyl-ACP (n-C8:0ACP) → 3-Oxodecanoyl-[acyl-carrier protein] + acyl carrier protein + CO2  (cytosol)
   Genes: HMPREF9962_RS04840 and HMPREF9962_RS04865

74. 3-oxoacyl-[acyl-carrier-protein] reductase (n-C10:0) (3OAR100), EC 1.1.1.100
   3-Oxodecanoyl-[acyl-carrier protein] + H+ + NADPH ⇌ (R)-3-Hydroxydecanoyl-[acyl-carrier protein] + NADP+  (cytosol)
   Genes: HMPREF9962_RS04860

75. 3-hydroxyacyl-[acyl-carrier-protein] dehydratase (n-C10:0) (3HAD100), EC 4.2.1.59
   (R)-3-Hydroxydecanoyl-[acyl-carrier protein] → H2O + trans-Dec-2-enoyl-[acyl-carrier protein]  (cytosol)

76. enoyl-[acyl-carrier-protein] reductase (NADH) (n-C10:0) (EAR100x), EC 1.3.1.9
   H+ + NADH + trans-Dec-2-enoyl-[acyl-carrier protein] → Decanoyl-ACP (n-C10:0ACP) + NAD+  (cytosol)

77. 3-oxoacyl-[acyl-carrier-protein] synthase (n-C12:0) (3OAS120), EC 2.3.1.41
   Decanoyl-ACP (n-C10:0ACP) + H+ + Malonyl-[acyl-carrier protein] → 3-Oxododecanoyl-[acyl-carrier protein] + acyl carrier protein + CO2  (cytosol)
   Genes: HMPREF9962_RS04840 and HMPREF9962_RS04865

78. 3-oxoacyl-[acyl-carrier-protein] reductase (n-C12:0) (3OAR120), EC 1.1.1.100
   3-Oxododecanoyl-[acyl-carrier protein] + H+ + NADPH ⇌ (R)-3-Hydroxydodecanoyl-[acyl-carrier protein] + NADP+  (cytosol)
   Genes: HMPREF9962_RS04860

79. 3-hydroxyacyl-[acyl-carrier-protein] dehydratase (n-C12:0) (3HAD120), EC 4.2.1.59
   (R)-3-Hydroxydodecanoyl-[acyl-carrier protein] → H2O + trans-Dodec-2-enoyl-[acyl-carrier protein]  (cytosol)

80. enoyl-[acyl-carrier-protein] reductase (NADH) (n-C12:0) (EAR120x), EC 1.3.1.9
   H+ + NADH + trans-Dodec-2-enoyl-[acyl-carrier protein] → Dodecanoyl-ACP (n-C12:0ACP) + NAD+  (cytosol)

81. 3-oxoacyl-[acyl-carrier-protein] synthase (n-C14:0) (3OAS140), EC 2.3.1.41
   Dodecanoyl-ACP (n-C12:0ACP) + H+ + Malonyl-[acyl-carrier protein] → 3-Oxotetradecanoyl-[acyl-carrier protein] + acyl carrier protein + CO2  (cytosol)
   Genes: HMPREF9962_RS04865 and HMPREF9962_RS04840

82. 3-oxoacyl-[acyl-carrier-protein] reductase (n-C14:0) (3OAR140), EC 1.1.1.100
   3-Oxotetradecanoyl-[acyl-carrier protein] + H+ + NADPH ⇌ (R)-3-Hydroxytetradecanoyl-[acyl-carrier protein] + NADP+  (cytosol)
   Genes: HMPREF9962_RS04860

83. 3-hydroxyacyl-[acyl-carrier-protein] dehydratase (n-C14:0) (3HAD140), EC 4.2.1.59
   (R)-3-Hydroxytetradecanoyl-[acyl-carrier protein] → H2O + trans-Tetradec-2-enoyl-[acyl-carrier protein]  (cytosol)

84. enoyl-[acyl-carrier-protein] reductase (NADH) (n-C14:0) (EAR140x), EC 1.3.1.9
   H+ + NADH + trans-Tetradec-2-enoyl-[acyl-carrier protein] → Myristoyl-ACP (n-C14:0ACP) + NAD+  (cytosol)

85. 3-oxoacyl-[acyl-carrier-protein] synthase (n-C16:0) (3OAS160), EC 2.3.1.41
   H+ + Malonyl-[acyl-carrier protein] + Myristoyl-ACP (n-C14:0ACP) → 3-Oxohexadecanoyl-[acyl-carrier protein] + acyl carrier protein + CO2  (cytosol)
   Genes: HMPREF9962_RS04865 and HMPREF9962_RS04840

86. 3-oxoacyl-[acyl-carrier-protein] reductase (n-C16:0) (3OAR160), EC 1.1.1.100
   3-Oxohexadecanoyl-[acyl-carrier protein] + H+ + NADPH ⇌ R-3-hydroxypalmitoyl-[acyl-carrier protein] + NADP+  (cytosol)
   Genes: HMPREF9962_RS04860

87. 3-hydroxyacyl-[acyl-carrier-protein] dehydratase (n-C16:0) (3HAD160), EC 4.2.1.59
   R-3-hydroxypalmitoyl-[acyl-carrier protein] → H2O + trans-Hexadec-2-enoyl-[acyl-carrier protein]  (cytosol)

88. enoyl-[acyl-carrier-protein] reductase (NADH) (n-C16:0) (EAR160x), EC 1.3.1.9
   H+ + NADH + trans-Hexadec-2-enoyl-[acyl-carrier protein] → NAD+ + Palmitoyl-ACP (n-C16:0ACP)  (cytosol)

89. 3-oxoacyl-[acyl-carrier-protein] synthase (n-C18:0) (3OAS180), EC 2.3.1.41
   H+ + Malonyl-[acyl-carrier protein] + Palmitoyl-ACP (n-C16:0ACP) → 3-Oxooctadecanoyl-[acyl-carrier protein] + acyl carrier protein + CO2  (cytosol)
   Genes: HMPREF9962_RS04840 and HMPREF9962_RS04865

90. 3-oxoacyl-[acyl-carrier-protein] reductase (n-C18:0) (3OAR180), EC 1.1.1.100
   3-Oxooctadecanoyl-[acyl-carrier protein] + H+ + NADPH ⇌ (R)-3-Hydroxyoctadecanoyl-[acyl-carrier protein] + NADP+  (cytosol)
   Genes: HMPREF9962_RS04860

91. 3-hydroxyacyl-[acyl-carrier-protein] dehydratase (n-C18:0) (3HAD180), EC 4.2.1.59
   (R)-3-Hydroxyoctadecanoyl-[acyl-carrier protein] → H2O + trans-octadec-2-enoyl-[acyl-carrier protein]  (cytosol)

92. enoyl-[acyl-carrier-protein] reductase (NADH) (n-C18:0) (EAR180x), EC 1.3.1.9
   H+ + NADH + trans-octadec-2-enoyl-[acyl-carrier protein] → NAD+ + Octadecanoyl-ACP (n-C18:0ACP)  (cytosol)